Purine and Pyrimidine Biosynthesis in an organism or community that the file does not name
Subsystem of NL_bin_18_pep (JianfengLiu1/Biohydrogen_GEMs_iMeta), a genome-scale metabolic model of an organism or community that the file does not name. It holds 21 reactions and 20 genes.
The model file names no subsystems; reactions are grouped by the subsystem or pathway that their identifiers have in BiGG, VMH, KEGG or MetaCyc, so a group may be only a fragment of its pathway.

reaction | equation | compartment | EC | gene rule | PMID
Adenylosuccinate synthase | L-Aspartate + GTP + IMP -> N6-(1,2-Dicarboxyethyl)-AMP + GDP + 2 H+ + Phosphate | cytosol | 6.3.4.4 | NL_bin_18_GM000978 | -
Adenylsuccinate lyase | N6-(1,2-Dicarboxyethyl)-AMP <-> AMP + Fumarate | cytosol | 4.3.2.2 | NL_bin_18_GM000977 | -
Adenylosuccinate lyase | (S)-2-[5-Amino-1-(5-phospho-D-ribosyl)imidazole-4-carboxamido]succinate <-> 5-Amino-1-(5-Phospho-D-ribosyl)imidazole-4-carboxamide + Fumarate | cytosol | 4.3.2.2 | NL_bin_18_GM000977 | -
Phosphoribosylaminoimidazolecarboxamide formyltransferase | 10-Formyltetrahydrofolate + 5-Amino-1-(5-Phospho-D-ribosyl)imidazole-4-carboxamide <-> 5-Formamido-1-(5-phospho-D-ribosyl)imidazole-4-carboxamide + 5,6,7,8-Tetrahydrofolate | cytosol | 2.1.2.3 | NL_bin_18_GM000747 or NL_bin_18_GM001312 | -
IMP cyclohydrolase | H2O + IMP <-> 5-Formamido-1-(5-phospho-D-ribosyl)imidazole-4-carboxamide | cytosol | 2.1.2.3, 3.5.4.10 | NL_bin_18_GM001312 | -
Phosphoribosylglycinamide formyltransferase | 10-Formyltetrahydrofolate + N1-(5-Phospho-D-ribosyl)glycinamide <-> N2-Formyl-N1-(5-phospho-D-ribosyl)glycinamide + H+ + 5,6,7,8-Tetrahydrofolate | cytosol | 2.1.2.2 | NL_bin_18_GM001313 | -
Phosphoribosylformylglycinamidine synthase | ATP + N2-Formyl-N1-(5-phospho-D-ribosyl)glycinamide + L-Glutamine + H2O -> ADP + 2-(Formamido)-N1-(5-phospho-D-ribosyl)acetamidine + L-Glutamate + 2 H+ + Phosphate | cytosol | 6.3.5.3 | - | -
Phosphoribosylaminoimidazole synthase | ATP + 2-(Formamido)-N1-(5-phospho-D-ribosyl)acetamidine -> ADP + 5-amino-1-(5-phospho-D-ribosyl)imidazole + H+ + Phosphate | cytosol | 6.3.3.1 | NL_bin_18_GM001314 | -
Aspartate carbamoyltransferase | L-Aspartate + Carbamoyl phosphate -> N-Carbamoyl-L-aspartate + H+ + Phosphate | cytosol | 2.1.3.2 | NL_bin_18_GM000449 | -
Dihydroorotase | (S)-Dihydroorotate + H2O <-> N-Carbamoyl-L-aspartate + H+ | cytosol | 3.5.2.3 | NL_bin_18_GM000448 | -
CTP synthase (glutamine) | ATP + L-Glutamine + H2O + UTP -> ADP + CTP + L-Glutamate + 2 H+ + Phosphate | cytosol | 6.3.4.2 | NL_bin_18_GM001246 | -
Dihydroorotic acid (menaquinone-8) | (S)-Dihydroorotate + Menaquinone 8 -> Menaquinol 8 + Orotate | cytosol | - | NL_bin_18_GM000273 and NL_bin_18_GM000274 | -
Orotate phosphoribosyltransferase | Orotidine 5'-phosphate + Diphosphate <-> Orotate + 5-Phospho-alpha-D-ribose 1-diphosphate | cytosol | 2.4.2.10 | NL_bin_18_GM000276 | -
Glutamine phosphoribosyldiphosphate amidotransferase | L-Glutamine + H2O + 5-Phospho-alpha-D-ribose 1-diphosphate -> L-Glutamate + Diphosphate + 5-Phospho-beta-D-ribosylamine | cytosol | 2.4.2.14 | NL_bin_18_GM001315 | -
Phosphoribosylglycinamide synthase | ATP + Glycine + 5-Phospho-beta-D-ribosylamine <-> ADP + N1-(5-Phospho-D-ribosyl)glycinamide + H+ + Phosphate | cytosol | 6.3.4.13 | NL_bin_18_GM001311 | -
Dihydoorotic acid dehydrogenase  irreversible | (S)-Dihydroorotate + O2 -> Hydrogen peroxide + Orotate | cytosol | 1.3.99.11 | NL_bin_18_GM000273 and NL_bin_18_GM000274 | -
IMP dehydrogenase | H2O + IMP + NAD+ -> H+ + NADH + Xanthosine 5'-phosphate | cytosol | 1.1.1.205 | NL_bin_18_GM001310 | -
GMP synthase | ATP + L-Glutamine + H2O + Xanthosine 5'-phosphate -> AMP + L-Glutamate + GMP + 2 H+ + Diphosphate | cytosol | 6.3.5.2 | NL_bin_18_GM001325 | -
Guanylate kinase  GMPdATP | DATP + GMP <-> DADP + GDP | cytosol | 2.7.4.8 | NL_bin_18_GM000081 | -
Orotidine-5'-phosphate decarboxylase | H+ + Orotidine 5'-phosphate -> CO2 + UMP | cytosol | 4.1.1.23 | NL_bin_18_GM000275 | -
Phosphoribosylaminoimidazolesuccinocarboxamide synthase | 5-amino-1-(5-phospho-D-ribosyl)imidazole-4-carboxylate + L-Aspartate + ATP -> (S)-2-[5-Amino-1-(5-phospho-D-ribosyl)imidazole-4-carboxamido]succinate + ADP + H+ + Phosphate | cytosol | 6.3.2.6 | NL_bin_18_GM000757 or NL_bin_18_GM001269 | -

Genes: NL_bin_18_GM000977, NL_bin_18_GM000978, NL_bin_18_GM000747, NL_bin_18_GM001312, NL_bin_18_GM000449, NL_bin_18_GM001246, NL_bin_18_GM000273, NL_bin_18_GM000274, NL_bin_18_GM000448, NL_bin_18_GM001313, NL_bin_18_GM000081, NL_bin_18_GM001315, NL_bin_18_GM001325, NL_bin_18_GM001310, NL_bin_18_GM000275, NL_bin_18_GM000276, NL_bin_18_GM001311, NL_bin_18_GM001314, NL_bin_18_GM000757, NL_bin_18_GM001269